A KEGG organism pathway
Organism: Paraburkholderia sp. PGU19 (Prokaryotes > Bacteria > Betaproteobacteria > Burkholderiales)
Derived from the reference map by orthology, which does not show that the pathway is active here.
Only part of this genome's gene assignments is listed here.

Reaction sequence 1 (genes listed for only part of it):
(1) L-Methionine => S-Adenosyl-L-methionine. Orthophosphate + Diphosphate + S-Adenosyl-L-methionine <=> ATP + L-Methionine + H2O (R00177, EC 2.5.1.6). Catalysed by S-adenosylmethionine synthetase: metK (PPGU19_000720).
(2) S-Adenosyl-L-methionine => S-Adenosyl-L-homocysteine. Reaction R04858.
(3) S-Adenosyl-L-homocysteine => L-Homocysteine. S-Adenosyl-L-homocysteine + H2O <=> Adenosine + L-Homocysteine (R00192, EC 3.13.2.1). Catalysed by adenosylhomocysteinase: ahcY (PPGU19_033060).
(4) L-Serine + L-Homocysteine => L-Cystathionine. Reaction R01290.

Further reactions:
L-Aspartate => 4-Phospho-L-aspartate. ATP + L-Aspartate <=> ADP + 4-Phospho-L-aspartate (R00480, EC 2.7.2.4). Catalysed by aspartate kinase: ask (PPGU19_014040).
4-Phospho-L-aspartate => L-Aspartate 4-semialdehyde. L-Aspartate 4-semialdehyde + Orthophosphate + NADP+ <=> 4-Phospho-L-aspartate + NADPH + H+ (R02291, EC 1.2.1.11). Catalysed by aspartate-semialdehyde dehydrogenase: asd (PPGU19_056140).
L-Cystathionine => L-Homocysteine. L-Cystathionine + H2O <=> L-Homocysteine + Ammonia + Pyruvate (R01286, EC 4.4.1.13). Catalysed by cysteine-S-conjugate beta-lyase: metC_1 (PPGU19_018650), metC_2 (PPGU19_049070).
Methanethiol => L-Methionine. O-Acetyl-L-homoserine + Methanethiol <=> L-Methionine + Acetate (R00651, EC 2.5.1.49). Catalysed by O-acetylhomoserine (thiol)-lyase: cysD (PPGU19_011230).
O-Acetyl-L-homoserine => L-Homocysteine. O-Acetyl-L-homoserine + Hydrogen sulfide <=> L-Homocysteine + Acetate (R01287, EC 2.5.1.49). Catalysed by O-acetylhomoserine (thiol)-lyase: cysD.
O-Acetyl-L-homoserine => L-Homocysteine. O-Acetyl-L-homoserine + Thiosulfate + Thioredoxin + H+ <=> L-Homocysteine + Sulfite + Thioredoxin disulfide + Acetate (R02026). Catalysed by O-acetylhomoserine (thiol)-lyase: cysD.
(S)-2-Aminobutanoate => gamma-L-Glutamyl-L-2-aminobutyrate. ATP + L-Glutamate + (S)-2-Aminobutanoate <=> ADP + Orthophosphate + gamma-L-Glutamyl-L-2-aminobutyrate (R10993, EC 6.3.2.2). Catalysed by glutamate---cysteine ligase: gshA_1 (PPGU19_002720), gshA_2 (PPGU19_034850).
L-Cysteine <=> Pyruvate. L-Cysteine + H2O <=> Hydrogen sulfide + Pyruvate + Ammonia (R00782, EC 4.4.1.13). Catalysed by cysteine-S-conjugate beta-lyase: metC_1, metC_2.
L-Cystine => Thiocysteine. L-Cystine + H2O <=> Pyruvate + Ammonia + Thiocysteine (R02408, EC 4.4.1.13). Catalysed by cysteine-S-conjugate beta-lyase: metC_1, metC_2.
O-Phospho-L-serine <=> 3-Phosphonooxypyruvate. O-Phospho-L-serine + 2-Oxoglutarate <=> 3-Phosphonooxypyruvate + L-Glutamate (R04173, EC 2.6.1.52). Catalysed by phosphoserine aminotransferase: serC-1 (PPGU19_008930).
1-Aminocyclopropane-1-carboxylate => 2-Oxobutanoate. 1-Aminocyclopropane-1-carboxylate + H2O <=> 2-Oxobutanoate + Ammonia (R00997, EC 3.5.99.7). Catalysed by 1-aminocyclopropane-1-carboxylate deaminase: acdS (PPGU19_042290).
O-Acetyl-L-serine => S-Sulfo-L-cysteine. O-Acetyl-L-serine + Thiosulfate <=> S-Sulfo-L-cysteine + Acetate (R03132, EC 2.5.1.144). Catalysed by S-sulfo-L-cysteine synthase (O-acetyl-L-serine-dependent): cysM_1 (PPGU19_009070).

The pathway described above: Cysteine and methionine metabolism - Paraburkholderia sp. PGU19
KEGG pathway papg00270
Class: Metabolism > Amino acid metabolism
